Monobactam biosynthesis - Klebsiella pneumoniae subsp. pneumoniae KPNIH31
KEGG pathway kpy00261
Organism: Klebsiella pneumoniae subsp. pneumoniae KPNIH31 (Prokaryotes > Bacteria > Enterobacteria > Klebsiella)
The steps and any description are KEGG's general ones. This genome's genes are matched to them by orthology.
Class: Metabolism > Biosynthesis of other secondary metabolites

Monobactams are beta-lactam antibiotics containing a monocyclic beta-lactam nucleus, which is structurally different from penicillin and cephalosporin core structures with another fused ring. This diagram shows biosynthesis of nocardicin A, a naturally occurring monobactam, via the pentapeptide formed by condensation of L-4-hydroxyphenylglycine (L-pHPG), L-arginine and L-serine. Other naturally occurring monobactams are also shown but the biosynthetic pathway is not yet fully characterized. Sulfazecin and other 3-aminomonobactamic acid derivatives are derived from serine or threonine, and tabtoxinine-beta-lactam is a phytotoxin. Aztreonam, a synthetic monobactam originally isolated as SQ 26,180 from Chromobacterium violaceum, is the first clinically used monobactam.

Reactions:
- L-Aspartate => 4-Phospho-L-aspartate. ATP + L-Aspartate <=> ADP + 4-Phospho-L-aspartate (R00480, EC 2.7.2.4). Catalysed by aspartate kinase: KPNIH31_01375; bifunctional aspartokinase / homoserine dehydrogenase 1: thrA (KPNIH31_04230); bifunctional aspartokinase / homoserine dehydrogenase 2: metL (KPNIH31_00455).
- Sulfate => Adenylyl sulfate. ATP + Sulfate <=> Diphosphate + Adenylyl sulfate (R00529, EC 2.7.7.4). Catalysed by sulfate adenylyltransferase subunit 1: cysN (KPNIH31_20265); sulfate adenylyltransferase subunit 2: KPNIH31_20270.
- Pyruvate + L-Aspartate 4-semialdehyde => (2S,4S)-4-Hydroxy-2,3,4,5-tetrahydrodipicolinate. L-Aspartate 4-semialdehyde + Pyruvate <=> (2S,4S)-4-Hydroxy-2,3,4,5-tetrahydrodipicolinate + H2O (R10147, EC 4.3.3.7). Catalysed by 4-hydroxy-tetrahydrodipicolinate synthase: KPNIH31_12300, KPNIH31_16460, KPNIH31_18830.
- (2S,4S)-4-Hydroxy-2,3,4,5-tetrahydrodipicolinate => 2,3,4,5-Tetrahydrodipicolinate. 2,3,4,5-Tetrahydrodipicolinate + NAD+ + H2O <=> (2S,4S)-4-Hydroxy-2,3,4,5-tetrahydrodipicolinate + NADH + H+ (R04198, EC 1.17.1.8). Catalysed by 4-hydroxy-tetrahydrodipicolinate reductase: KPNIH31_04025.
- (2S,4S)-4-Hydroxy-2,3,4,5-tetrahydrodipicolinate => 2,3,4,5-Tetrahydrodipicolinate. 2,3,4,5-Tetrahydrodipicolinate + NADP+ + H2O <=> (2S,4S)-4-Hydroxy-2,3,4,5-tetrahydrodipicolinate + NADPH + H+ (R04199, EC 1.17.1.8). Catalysed by 4-hydroxy-tetrahydrodipicolinate reductase: KPNIH31_04025.

Other genes on the map:
- KPNIH31_13000: aspartate-semialdehyde dehydrogenase [K00133; EC 1.2.1.11]
- KPNIH31_24025: aspartate-semialdehyde dehydrogenase [K00133; EC 1.2.1.11]
